De Novo Triacylglycerol Biosynthesis TG(8:0/i-20:0/20:0) (SMP0037758, PW038661)

Organism: Homo sapiens
Category: Metabolic

Description
A triglyceride (TG, triacylglycerol, TAG, or triacylglyceride) is an ester derived from glycerol and three fatty acids. Triglycerides are the main constituents of body fat in humans and other animals, as well as vegetable fat. They are also present in the blood to enable the bidirectional transference of adipose fat and blood glucose from the liver, and are a major component of human skin oils. (Wikipedia) De novo biosynthesis of triglycerides is also known as the phosphatidic acid pathway, and it is mainly associated with the liver and adipose tissue. All membrane-localized enzymes are coloured dark green in the image. First, dihydroxyacetone phosphate (or glycerone phosphate) from glycolysis is used by the cytosolic enzyme glycerol-3-phosphate dehydrogenase [NAD(+)] to synthesize sn-glycerol 3-phosphate. Second, the mitochondrial outer membrane enzyme glycerol-3-phosphate acyltransferase esterifies an acyl-group to the sn-1 position of sn-glycerol 3-phosphate to form 1-acyl-sn-glycerol 3-phosphate (lysophosphatidic acid or LPA). The next three steps are localized to the endoplasmic reticulum membrane. The enzyme 1-acyl-sn-glycerol-3-phosphate acyltransferase converts LPA into phosphatidic acid (1,2-diacyl-sn-glycerol 3-phosphate) by esterifying an acyl-group to the sn-2 position of the glycerol backbone. Next, magnesium-dependent phosphatidate phosphatase catalyzes the conversion of phosphatidic acid into diacylglycerol. Last, the enzyme diacylglycerol O-acyltransferase synthesizes triacylglycerol from diacylglycerol and a fatty acyl-CoA.

Reactions and transport
1. NADH + Dihydroxyacetone phosphate + Hydrogen Ion => NAD + Glycerol 3-phosphate; catalyst: Glycerol-3-phosphate dehydrogenase [NAD(+)], cytoplasmic (GPD1)
2. Octanoyl-CoA + Glycerol 3-phosphate => Coenzyme A + LPA(8:0/0:0); catalyst: Glycerol-3-phosphate acyltransferase 1, mitochondrial (GPAM)
3. LPA(8:0/0:0) + Isoeicosanoyl-CoA => Coenzyme A + PA(8:0/i-20:0); catalyst: 1-acyl-sn-glycerol-3-phosphate acyltransferase alpha (AGPAT1)
4. PA(8:0/i-20:0) + Water => DG(8:0/i-20:0/0:0) + Phosphate; catalyst: Phosphatidate phosphatase LPIN1 (LPIN1)
5. Eicosanoyl-CoA + DG(8:0/i-20:0/0:0) => Coenzyme A + TG(8:0/i-20:0/20:0); catalyst: Diacylglycerol O-acyltransferase 1 (DGAT1)

Linked pathways
Glycolysis via Dihydroxyacetone phosphate

Proteins
Glycerol-3-phosphate acyltransferase 1, mitochondrial (GPAM, Q9HCL2); Glycerol-3-phosphate dehydrogenase [NAD(+)], cytoplasmic (GPD1, P21695); 1-acyl-sn-glycerol-3-phosphate acyltransferase alpha (AGPAT1, Q99943); Diacylglycerol O-acyltransferase 1 (DGAT1, O75907); Phosphatidate phosphatase LPIN1 (LPIN1, Q14693)

Metabolites
Coenzyme A; DG(8:0/i-20:0/0:0); Dihydroxyacetone phosphate; Eicosanoyl-CoA; Glycerol 3-phosphate; Hydrogen Ion; Isoeicosanoyl-CoA; LPA(8:0/0:0); NAD; NADH; Octanoyl-CoA; PA(8:0/i-20:0); Phosphate; TG(8:0/i-20:0/20:0); Water

References
PMID 18238778, PMID 21873652, PMID 16214399, PMID 8944226, PMID 24549054, PMID 7772607, PMID 14702039, PMID 17974005